# Cardiolipin Biosynthesis CL(10:0/12:0/a-17:0/i-19:0) (SMP0598574)

Organism: Rattus norvegicus
Category: Metabolite Pathway / Metabolic
Propagated by homology from SMP0176740

## Description
Cardiolipin (CL) is an important component of the inner mitochondrial membrane where it constitutes about 20% of the total lipid composition. It is essential for the optimal function of numerous enzymes that are involved in mitochondrial energy metabolism (Wikipedia). Cardiolipin biosynthesis occurs mainly in the mitochondria, but there also exists an alternative synthesis route for CDP-diacylglycerol that takes place in the endoplasmic reticulum. This second route may supplement this pathway. All membrane-localized enzymes are coloured dark green in the image. First, dihydroxyacetone phosphate (or glycerone phosphate) from glycolysis is used by the cytosolic enzyme glycerol-3-phosphate dehydrogenase [NAD(+)] to synthesize sn-glycerol 3-phosphate. Second, the mitochondrial outer membrane enzyme glycerol-3-phosphate acyltransferase esterifies an acyl-group to the sn-1 position of sn-glycerol 3-phosphate to form 1-acyl-sn-glycerol 3-phosphate (lysophosphatidic acid or LPA). Third, the enzyme 1-acyl-sn-glycerol-3-phosphate acyltransferase converts LPA into phosphatidic acid (PA or 1,2-diacyl-sn-glycerol 3-phosphate) by esterifying an acyl-group to the sn-2 position of the glycerol backbone. PA is then transferred to the inner mitochondrial membrane to continue cardiolipin synthesis. Fourth, magnesium-dependent phosphatidate cytidylyltransferase catalyzes the conversion of PA into CDP-diacylglycerol. Fifth, CDP-diacylglycerol--glycerol-3-phosphate 3-phosphatidyltransferase synthesizes phosphatidylglycerophosphate (PGP). Sixth, phosphatidylglycerophosphatase and protein-tyrosine phosphatase dephosphorylates PGP to form phosphatidylglycerol (PG). Last, cardiolipin synthase catalyzes the synthesis of cardiolipin by transferring a phosphatidyl group from a second CDP-diacylglycerol to PG. It requires a divalent metal cation cofactor.

## References
PMID 15057822, PMID 22673903, PMID 15489334, PMID 15632090